A KEGG organism pathway
Organism: Sulfurospirillum diekertiae ACSTCE (Prokaryotes > Bacteria > Campylobacterota > Sulfurospirillum)
Derived from the reference map by orthology, which does not show that the pathway is active here.
Only part of this genome's gene assignments is listed here.

Reactions
L-Leucine <=> 4-Methyl-2-oxopentanoate. L-Leucine + 2-Oxoglutarate <=> 4-Methyl-2-oxopentanoate + L-Glutamate (R01090, EC 2.6.1.42). Catalysed by branched-chain amino acid aminotransferase: FA592_08155.
(S)-Methylmalonate semialdehyde => Methylmalonate. (S)-Methylmalonate semialdehyde + NAD+ + H2O <=> Methylmalonate + NADH + H+ (R03869, EC 1.2.1.3). Catalysed by aldehyde dehydrogenase (NAD+): FA592_08015.
L-Valine <=> 3-Methyl-2-oxobutanoic acid. L-Valine + 2-Oxoglutarate <=> 3-Methyl-2-oxobutanoic acid + L-Glutamate (R01214, EC 2.6.1.42). Catalysed by branched-chain amino acid aminotransferase: FA592_08155.
L-Isoleucine <=> (S)-3-Methyl-2-oxopentanoic acid. L-Isoleucine + 2-Oxoglutarate <=> (S)-3-Methyl-2-oxopentanoic acid + L-Glutamate (R02199, EC 2.6.1.42). Catalysed by branched-chain amino acid aminotransferase: FA592_08155.

This pathway is Valine, leucine and isoleucine degradation - Sulfurospirillum diekertiae ACSTCE.
KEGG pathway sult00280
Class: Metabolism > Amino acid metabolism
